Gut microbiome atlas model msp_0357: Pentose phosphate pathway
Organism: [Clostridium] sp. CAG:169 (metagenomic species pangenome msp_0357)
11 reactions.
The model file names no subsystems; reactions are grouped by the subsystem or pathway that their identifiers have in BiGG, VMH, KEGG or MetaCyc, so a group may be only a fragment of its pathway.

1. ATP:D-ribose 5-phosphotransferase (rxn00772), EC 2.7.1.15
   ATP + D-Ribose => ADP + ribose-5-phosphate  (cytosol)

2. ATP:D-ribose-5-phosphate pyrophosphotransferase (rxn00770), EC 2.7.6.1
   ATP + ribose-5-phosphate => AMP + PRPP  (cytosol)

3. D-Ribose 1,5-phosphomutase (rxn00778), EC 5.4.2.2, 5.4.2.7
   Ribose 1-phosphate <=> ribose-5-phosphate  (cytosol)

4. beta-D-Glucose:NAD+ 1-oxoreductase (rxn01108), EC 1.1.1.47
   NAD + beta-D-Glucose <=> NADH + H+ + Gluconolactone  (cytosol)

5. beta-D-Glucose:NADP+ 1-oxoreductase (rxn01109), EC 1.1.1.47
   NADP + beta-D-Glucose <=> NADPH + H+ + Gluconolactone  (cytosol)

6. D-Ribulose-5-phosphate 3-epimerase (rxn01116), EC 5.1.3.1
   D-Ribulose5-phosphate <=> D-Xylulose5-phosphate  (cytosol)

7. ATP:2-dehydro-3-deoxy-D-gluconate 6-phosphotransferase (rxn01123), EC 2.7.1.45
   ATP + 2-keto-3-deoxygluconate => ADP + 2-Keto-3-deoxy-6-phosphogluconate  (cytosol)

8. Sedoheptulose-7-phosphate:D-glyceraldehyde-3-phosphate (rxn01200), EC 2.2.1.1
   Glyceraldehyde3-phosphate + Sedoheptulose7-phosphate => ribose-5-phosphate + D-Xylulose5-phosphate  (cytosol)

9. 2-Deoxy-D-ribose 1-phosphate 1,5-phosphomutase (rxn01986), EC 5.4.2.7
   deoxyribose-1-phosphate <=> deoxyribose-5-phosphate  (cytosol)

10. Deoxyribokinase (rxn01987), EC 2.7.1.15
   ADP + deoxyribose-5-phosphate <=> ATP + Thyminose  (cytosol)

11. D-arabino-3-Hexulose 6-phosphate formaldehyde-lyase (rxn03643), EC 4.1.2.-
   Formaldehyde + D-Ribulose5-phosphate => D-arabino-6-Phospho-hex-3-ulose  (cytosol)